Ether lipid metabolism in Citrobacter freundii
Subsystem of 546.470 (emmamglass/ProbioticsAndWomensHealth), a genome-scale metabolic model of Citrobacter freundii. It holds 3 reactions and 2 genes.
The model file names no subsystems; reactions are grouped by the subsystem or pathway that their identifiers have in BiGG, VMH, KEGG or MetaCyc, so a group may be only a fragment of its pathway.
Gene identifiers with a prefix, such as cpar:CUC49_19685, appear to be sequence matches in KEGG and can belong to other species.

reaction | equation | compartment | EC | gene rule | PMID
rxn07264_c: Plasmanylcholine 2-acylhydrolase | 1-Radyl-2-acyl-sn-glycero-3-phosphocholine + H2O <-> 1-Alkyl-sn-glycero-3-phosphocholine + Carboxylic acid + H+ | cytosol | 3.1.1.4 | cpar:CUC49_19685 | -
rxn07256_c: Plasmenylethanolamine 2-acylhydrolase | Plasmenylethanolamine + H2O <-> 1-Alkenylglycerophosphoethanolamine + Carboxylic acid + H+ | cytosol | 3.1.1.4 | cpar:CUC49_19685 | -
rxn33140_c: R07385 | H2O + Plasmenylethanolamine <-> 2-Acyl-1-(1-alkenyl)-sn-glycero-3-phosphate + H+ + Aminoethanol | cytosol | 3.1.4.4 | haz:A9404_11240 | -